One subsystem of output_orthofinder_from_CFT073 (PaulineGHG/aucomana), a genome-scale metabolic model of an organism or community that the file does not name: 3 reactions and 3 genes.

- hydrogencarbonate + ATP -> carboxyphosphate + ADP in the cytosol. Carbamoyl-phosphate synthase, encoded by (SF0029) or (SF0030).
- carboxyphosphate + ammonium -> carbamate + phosphate + 2 H+ in the cytosol. Carbamoyl-phosphate synthase, encoded by (SF0029) or (SF0030).
- carbamate + ATP <-> carbamoyl phosphate + ADP in the cytosol. Carbamate kinase, encoded by (SF0029) or (SF0452) or (SF0030).

Subsystem: guadinomine B biosynthesis